# Methane metabolism - Streptococcus suis TL13 (serotype 16)
KEGG pathway ssut00680
Organism: Streptococcus suis TL13 (serotype 16) (Prokaryotes > Bacteria > Bacilli > Streptococcus)
Projected from a reference pathway through KEGG orthologs, so not all of it need apply to this organism.
Class: Metabolism > Energy metabolism

Methane is metabolized principally by methanotrophs and methanogens in the global carbon cycle. Methanotrophs consume methane as the only source of carbon, while methanogens produce methane as a metabolic byproduct. Methylotrophs, which are microorganisms that can obtain energy for growth by oxidizing one-carbon compounds, such as methanol and methane, are situated between methanotrophs and methanogens. Methanogens can obtain energy for growth by converting a limited number of substrates to methane under anaerobic conditions. Three types of methanogenic pathways are known: CO2 to methane, methanol to methane, and acetate to methane. Methanogens use 2-mercaptoethanesulfonate (CoM; coenzyme M) as the terminal methyl carrier in methanogenesis and have four enzymes for CoM biosynthesis. Coenzyme B-Coenzyme M heterodisulfide reductase (Hdr), requiring for the final reaction steps of methanogenic pathway, is divided into two types: cytoplasmic HdrABC in most methanogens and membrane-bound HdrED in Methanosarcina species. In methanotrophs and methyltrophs methane is oxidized to form formaldehyde, which is at the diverging point for further oxidation to CO2 for energy source and assimilation for biosynthesis. There are three pathways that convert formaldehyde to C2 or C3 compounds: serine pathway, ribulose monophosphate pathway, and xylulose monophosphate pathway. The first two pathways are found in prokaryotes and the third is found in yeast. As a special case of methylotrophs, various amines can be used as carbon sources in trimethylamine metabolism.

[Serine biosynthesis, glycerate-3P => serine (module M00020, complete in this genome)]
(1) 3-Phospho-D-glycerate => 3-Phosphonooxypyruvate. 3-Phospho-D-glycerate + NAD+ <=> 3-Phosphonooxypyruvate + NADH + H+ (R01513, EC 1.1.1.95). Catalysed by D-3-phosphoglycerate dehydrogenase / 2-oxoglutarate reductase: TL13_1111.
(2) 3-Phosphonooxypyruvate => O-Phospho-L-serine. O-Phospho-L-serine + 2-Oxoglutarate <=> 3-Phosphonooxypyruvate + L-Glutamate (R04173, EC 2.6.1.52). Catalysed by phosphoserine aminotransferase: serC (TL13_1113).
(3) O-Phospho-L-serine => L-Serine. O-Phospho-L-serine + H2O <=> L-Serine + Orthophosphate (R00582, EC 3.1.3.3). Catalysed by phosphoserine phosphatase: TL13_1334.

[Formaldehyde assimilation, ribulose monophosphate pathway (module M00345, partly present)]
(1) D-Ribulose 5-phosphate + Formaldehyde => D-arabino-Hex-3-ulose 6-phosphate. Reaction R05338. No gene is listed for this step.
(2) D-arabino-Hex-3-ulose 6-phosphate => D-Fructose 6-phosphate. Reaction R05339. No gene is listed for this step.
(3) D-Fructose 6-phosphate => D-Fructose 1,6-bisphosphate. ATP + D-Fructose 6-phosphate <=> ADP + D-Fructose 1,6-bisphosphate (R00756, EC 2.7.1.11). Catalysed by 6-phosphofructokinase 1: pfk (TL13_1228).
(4) D-Fructose 1,6-bisphosphate <=> D-Glyceraldehyde 3-phosphate. D-Fructose 1,6-bisphosphate <=> Glycerone phosphate + D-Glyceraldehyde 3-phosphate (R01068, EC 4.1.2.13). Catalysed by fructose-bisphosphate aldolase, class II: fbaB (TL13_0373).

[Further reactions]
* Glycine => L-Serine. 5,10-Methylenetetrahydrofolate + Glycine + H2O <=> Tetrahydrofolate + L-Serine (R00945, EC 2.1.2.1). Catalysed by glycine hydroxymethyltransferase: glyA (TL13_0968).
* 2-Phospho-D-glycerate <=> Phosphoenolpyruvate. 2-Phospho-D-glycerate <=> Phosphoenolpyruvate + H2O (R00658, EC 4.2.1.11). Catalysed by enolase 1/2/3: TL13_1329.
* Phosphoenolpyruvate => Oxaloacetate. Orthophosphate + Oxaloacetate <=> H2O + Phosphoenolpyruvate + CO2 (R00345, EC 4.1.1.31). Catalysed by phosphoenolpyruvate carboxylase: ppc (TL13_0550).
* Acetate <=> Acetyl phosphate. ATP + Acetate <=> ADP + Acetyl phosphate (R00315, EC 2.7.2.1). Catalysed by acetate kinase: ackA (TL13_0180).
* Acetyl phosphate <=> Acetyl-CoA. Acetyl-CoA + Orthophosphate <=> CoA + Acetyl phosphate (R00230, EC 2.3.1.8). Catalysed by phosphate acetyltransferase: eutD (TL13_0884).
* L-Serine => 5,10-Methylenetetrahydromethanopterin. L-Serine + 5,6,7,8-Tetrahydromethanopterin <=> 5,10-Methylenetetrahydromethanopterin + Glycine + H2O (R09099, EC 2.1.2.1). Catalysed by glycine hydroxymethyltransferase: glyA.
* 2-Phospho-D-glycerate <=> 3-Phospho-D-glycerate (R01518, EC 5.4.2.11). Catalysed by 2,3-bisphosphoglycerate-dependent phosphoglycerate mutase: gpmA (TL13_1438).

[Compounds on the reference map, across all species]
CO2; Pyruvate; Acetyl-CoA; Acetate; Oxaloacetate; Glycine; Glyoxylate; Formate; L-Serine; Formaldehyde; Phosphoenolpyruvate; L-Tyrosine; D-Fructose 6-phosphate; Tetrahydrofolate; Glycerone phosphate; D-Glyceraldehyde 3-phosphate; Methanol; 5,10-Methylenetetrahydrofolate; (S)-Malate; Hydroxypyruvate; Glycerone; 3-Phospho-D-glycerate; D-Ribulose 5-phosphate; Methylamine; Acetyl phosphate; D-Xylulose 5-phosphate; CO; D-Glycerate; 2-Oxoadipate; D-Fructose 1,6-bisphosphate; Tyramine; Dimethylamine; Trimethylamine; Sulfoacetaldehyde; 2-Phospho-D-glycerate; Methanofuran; Coenzyme F420; Formylmethanofuran; O-Phospho-L-serine; S-Formylglutathione; N-Methyl-L-glutamate; Reduced coenzyme F420; Trimethylamine N-oxide; 5,6,7,8-Tetrahydromethanopterin; 5-Formyl-5,6,7,8-tetrahydromethanopterin; Methane; 3-Phosphonooxypyruvate; Coenzyme M; 2-(Methylthio)ethanesulfonate; 5,10-Methenyltetrahydromethanopterin; L-Malyl-CoA; 5,10-Methylenetetrahydromethanopterin; 5-Methyl-5,6,7,8-tetrahydromethanopterin; Coenzyme B; 5-Amino-6-(1-D-ribitylamino)uracil; Coenzyme M 7-mercaptoheptanoylthreonine-phosphate heterodisulfide; 3-Sulfopyruvate; D-arabino-Hex-3-ulose 6-phosphate; (2R)-O-Phospho-3-sulfolactate; (2R)-3-Sulfolactate; S-(Hydroxymethyl)glutathione; (R)-(Homo)2-citrate; 2-Oxopimelate; 2-Oxosuberate; 7-Oxoheptanoic acid; 7-Mercaptoheptanoic acid; 7-Mercaptoheptanoylthreonine; (-)-threo-Iso(homo)2-citrate; (R)-(Homo)3-citrate; (-)-threo-Iso(homo)3-citrate; 5-Methyl-H4SPT; Tetrahydrosarcinapterin; Coenzyme F420-3; Coenzyme F420-1; Coenzyme F420-0; 7,8-Didemethyl-8-hydroxy-5-deazariboflavin; (2S)-Lactyl-2-diphospho-5'-guanosine; (2S)-2-Phospholactate; cis-(Homo)2-aconitate; cis-(Homo)3-aconitate; gamma-Glutamyltyramine; (5-Formylfuran-3-yl)methyl phosphate; [5-(Aminomethyl)furan-3-yl]methyl phosphate; [5-(Aminomethyl)furan-3-yl]methyl diphosphate; (4-{4-[2-(gamma-L-Glutamylamino)ethyl]phenoxymethyl}furan-2-yl)methanamine; 5-Amino-5-(4-hydroxybenzyl)-6-(D-ribitylimino)-5,6-dihydrouracil; Dehydro coenzyme F420-0; Enolpyruvoyl-2-diphospho-5'-guanosine

[Modules complete in this genome]
* Serine biosynthesis, glycerate-3P => serine (M00020)

[Related pathways]
* Glycolysis / Gluconeogenesis; Pentose phosphate pathway; Glycine, serine and threonine metabolism; Lysine biosynthesis; Glyoxylate and dicarboxylate metabolism; Other carbon fixation pathways; Riboflavin metabolism; Folate biosynthesis; Nitrogen metabolism; Sulfur metabolism
